GFM_TBhypometabat2152_SEED_model (celawson87/reverseEcology): Exchange and demand reactions
Organism: an organism or community that the file does not name
44 reactions.

Boundary reactions, extracellular_0, both ways: met-L-ala-L; L-Valine; Ala-Leu; Thyminose; Gly-Cys; Vitamin B12; Gly-Tyr; Glycerol-3-phosphate; K+; Cys-Gly; ala-L-glu-L; gly-asp-L; Ala-His; Gly-Leu; D-Ribose; ala-L-asp-L; Ala-Gln; L-Isoleucine; NH3; L-Leucine; HYXN; Fe2+; Cl-; gly-glu-L; Mn2+; Gly-Gln; gly-asn-L; Ni2+; Sulfate; L-alanylglycine; Cbl; Gly-Met; Xylose; Gly-Phe; Urea; Vitamin B12r; ala-L-Thr-L; gly-pro-L; Mg; fe3; H2O; CO2; O2.

Boundary reactions, cytosol_0, both ways: Biomass.